Metabolic pathways - Butyrivibrio fibrisolvens (part 2 of 5)
KEGG pathway bfi01100
Organism: Butyrivibrio fibrisolvens (Prokaryotes > Bacteria > Clostridia > Butyrivibrio)
The steps and any description are KEGG's general ones. This genome's genes are matched to them by orthology.

## Cobalamin biosynthesis, anaerobic, uroporphyrinogen III => sirohydrochlorin => cobyrinate a,c-diamide (module M00924, partly present)
(11) Cobalt-precorrin 7 <=> Cobalt-precorrin 8. Reaction R07775. No gene is listed for this step.
(12) Cobalt-precorrin 8 <=> Cobyrinate (R05814, EC 5.4.99.60). Catalysed by precorrin-8X/cobalt-precorrin-8 methylmutase: CIY_15420.
(13) Cobyrinate <=> Cob(II)yrinate a,c diamide. Cobyrinate + 2 L-Glutamine + 2 ATP + 2 H2O <=> Cob(II)yrinate a,c diamide + 2 L-Glutamate + 2 ADP + 2 Orthophosphate (R05815, EC 6.3.5.11). Catalysed by cobyrinic acid a,c-diamide synthase: CIY_15520.

## Reductive pentose phosphate cycle (Calvin cycle) (module M00165, partly present)
(1) CO2 + D-Ribulose 1,5-bisphosphate <=> 3-Phospho-D-glycerate. Reaction R00024. No gene is listed for this step.
(2) 3-Phospho-D-glycerate <=> 3-Phospho-D-glyceroyl phosphate. ATP + 3-Phospho-D-glycerate <=> ADP + 3-Phospho-D-glyceroyl phosphate (R01512, EC 2.7.2.3). Catalysed by phosphoglycerate kinase: CIY_14540.
(3) 3-Phospho-D-glyceroyl phosphate <=> D-Glyceraldehyde 3-phosphate. D-Glyceraldehyde 3-phosphate + Orthophosphate + NAD+ <=> 3-Phospho-D-glyceroyl phosphate + NADH + H+ (R01061, EC 1.2.1.12). Catalysed by glyceraldehyde 3-phosphate dehydrogenase (phosphorylating): CIY_14530.
(4) D-Glyceraldehyde 3-phosphate <=> Glycerone phosphate (R01015, EC 5.3.1.1). Catalysed by triosephosphate isomerase (TIM): CIY_14550.
(5) D-Glyceraldehyde 3-phosphate + Glycerone phosphate <=> D-Fructose 1,6-bisphosphate. D-Fructose 1,6-bisphosphate <=> Glycerone phosphate + D-Glyceraldehyde 3-phosphate (R01068, EC 4.1.2.13). Catalysed by fructose-bisphosphate aldolase, class II: CIY_02630.
(6) D-Fructose 1,6-bisphosphate <=> D-Fructose 6-phosphate. Reaction R00762. No gene is listed for this step.
(7) D-Fructose 6-phosphate + D-Glyceraldehyde 3-phosphate <=> D-Erythrose 4-phosphate + D-Xylulose 5-phosphate. Reaction R01067 (CIY_06850, CIY_06860), as in step 1 of module M00007.
(8) D-Erythrose 4-phosphate + Glycerone phosphate <=> Sedoheptulose 1,7-bisphosphate. Sedoheptulose 1,7-bisphosphate <=> Glycerone phosphate + D-Erythrose 4-phosphate (R01829, EC 4.1.2.13). Catalysed by fructose-bisphosphate aldolase, class II: CIY_02630.
(9) From the product of step 7: D-Erythrose 4-phosphate + D-Fructose 6-phosphate <=> Sedoheptulose 7-phosphate + D-Glyceraldehyde 3-phosphate. Reaction R08575 (CIY_08310), as in step 2 of module M00007.
(10) From the product of step 8: Sedoheptulose 1,7-bisphosphate <=> Sedoheptulose 7-phosphate. Reaction R01845. No gene is listed for this step.
(11) Sedoheptulose 7-phosphate + D-Glyceraldehyde 3-phosphate <=> D-Ribose 5-phosphate + D-Xylulose 5-phosphate. Reaction R01641 (CIY_06850, CIY_06860), as in step 3 of module M00007.
(12) D-Ribose 5-phosphate <=> D-Ribulose 5-phosphate. Reaction R01056 (CIY_10310, CIY_34780), as in step 5 of module M00007.
(13) From the product of step 11: D-Xylulose 5-phosphate <=> D-Ribulose 5-phosphate. Reaction R01529 (CIY_06330, CIY_08730), as in step 4 of module M00007.
(14) D-Ribulose 5-phosphate <=> D-Ribulose 1,5-bisphosphate. Reaction R01523. No gene is listed for this step.

## Histidine biosynthesis, PRPP => histidine (module M00026, partly present)
(1) 5-Phospho-alpha-D-ribose 1-diphosphate <=> 1-(5-Phospho-D-ribosyl)-ATP. 1-(5-Phospho-D-ribosyl)-ATP + Diphosphate <=> ATP + 5-Phospho-alpha-D-ribose 1-diphosphate (R01071, EC 2.4.2.17). Catalysed by ATP phosphoribosyltransferase: CIY_18660; ATP phosphoribosyltransferase regulatory subunit: CIY_18650.
(2) 1-(5-Phospho-D-ribosyl)-ATP <=> Phosphoribosyl-AMP. 1-(5-Phospho-D-ribosyl)-ATP + H2O <=> Phosphoribosyl-AMP + Diphosphate (R04035, EC 3.6.1.31). Catalysed by phosphoribosyl-AMP cyclohydrolase / phosphoribosyl-ATP pyrophosphohydrolase: CIY_18710.
(3) Phosphoribosyl-AMP <=> 5-(5-Phospho-D-ribosylaminoformimino)-1-(5-phosphoribosyl)-imidazole-4-carboxamide. Phosphoribosyl-AMP + H2O <=> 5-(5-Phospho-D-ribosylaminoformimino)-1-(5-phosphoribosyl)-imidazole-4-carboxamide (R04037, EC 3.5.4.19). Catalysed by phosphoribosyl-AMP cyclohydrolase / phosphoribosyl-ATP pyrophosphohydrolase: CIY_18710.
(4) 5-(5-Phospho-D-ribosylaminoformimino)-1-(5-phosphoribosyl)-imidazole-4-carboxamide <=> N-(5'-Phospho-D-1'-ribulosylformimino)-5-amino-1-(5''-phospho-D-ribosyl)-4-imidazolecarboxamide. Reaction R04640. No gene is listed for this step.
(5) N-(5'-Phospho-D-1'-ribulosylformimino)-5-amino-1-(5''-phospho-D-ribosyl)-4-imidazolecarboxamide <=> D-erythro-1-(Imidazol-4-yl)glycerol 3-phosphate. N-(5'-Phospho-D-1'-ribulosylformimino)-5-amino-1-(5''-phospho-D-ribosyl)-4-imidazolecarboxamide + L-Glutamine <=> D-erythro-1-(Imidazol-4-yl)glycerol 3-phosphate + 1-(5'-Phosphoribosyl)-5-amino-4-imidazolecarboxamide + L-Glutamate (R04558, EC 4.3.2.10). Catalysed by imidazole glycerol-phosphate synthase subunit HisF: CIY_17720, CIY_18700; imidazole glycerol-phosphate synthase subunit HisH: CIY_17710.
(6) D-erythro-1-(Imidazol-4-yl)glycerol 3-phosphate <=> 3-(Imidazol-4-yl)-2-oxopropyl phosphate. D-erythro-1-(Imidazol-4-yl)glycerol 3-phosphate <=> 3-(Imidazol-4-yl)-2-oxopropyl phosphate + H2O (R03457, EC 4.2.1.19). Catalysed by imidazoleglycerol-phosphate dehydratase: CIY_18690.
(7) 3-(Imidazol-4-yl)-2-oxopropyl phosphate <=> L-Histidinol phosphate. L-Histidinol phosphate + 2-Oxoglutarate <=> 3-(Imidazol-4-yl)-2-oxopropyl phosphate + L-Glutamate (R03243, EC 2.6.1.9). Catalysed by histidinol-phosphate aminotransferase: CIY_23080.
(8) L-Histidinol phosphate <=> L-Histidinol. L-Histidinol phosphate + H2O <=> L-Histidinol + Orthophosphate (R03013, EC 3.1.3.15). Catalysed by histidinol-phosphatase (PHP family): CIY_04910, CIY_14520.
(9) L-Histidinol <=> L-Histidinal. L-Histidinol + NAD+ <=> L-Histidinal + NADH + H+ (R03012, EC 1.1.1.23). Catalysed by histidinol dehydrogenase: CIY_18670.
(10) L-Histidinal <=> L-Histidine. L-Histidinal + H2O + NAD+ <=> L-Histidine + NADH + H+ (R01163, EC 1.1.1.23). Catalysed by histidinol dehydrogenase: CIY_18670.

## De novo purine biosynthesis, PRPP + glutamine => IMP (module M00048, partly present)
(1) 5-Phospho-alpha-D-ribose 1-diphosphate + L-Glutamine <=> 5-Phosphoribosylamine. 5-Phosphoribosylamine + Diphosphate + L-Glutamate <=> L-Glutamine + 5-Phospho-alpha-D-ribose 1-diphosphate + H2O (R01072, EC 2.4.2.14). Catalysed by amidophosphoribosyltransferase: CIY_14600.
(2) 5-Phosphoribosylamine <=> 5'-Phosphoribosylglycinamide. ATP + 5-Phosphoribosylamine + Glycine <=> ADP + Orthophosphate + 5'-Phosphoribosylglycinamide (R04144, EC 6.3.4.13). Catalysed by phosphoribosylamine---glycine ligase: CIY_33850.
(3) 5'-Phosphoribosylglycinamide <=> 5'-Phosphoribosyl-N-formylglycinamide. 10-Formyltetrahydrofolate + 5'-Phosphoribosylglycinamide <=> Tetrahydrofolate + 5'-Phosphoribosyl-N-formylglycinamide (R04325, EC 2.1.2.2). Catalysed by phosphoribosylglycinamide formyltransferase 1: CIY_33860.
(4) 5'-Phosphoribosyl-N-formylglycinamide <=> 2-(Formamido)-N1-(5'-phosphoribosyl)acetamidine. Reaction R04463. No gene is listed for this step.
(5) 2-(Formamido)-N1-(5'-phosphoribosyl)acetamidine <=> Aminoimidazole ribotide. ATP + 2-(Formamido)-N1-(5'-phosphoribosyl)acetamidine <=> ADP + Orthophosphate + Aminoimidazole ribotide (R04208, EC 6.3.3.1). Catalysed by phosphoribosylformylglycinamidine cyclo-ligase: CIY_33870.
(6) Aminoimidazole ribotide <=> 5-Carboxyamino-1-(5-phospho-D-ribosyl)imidazole. Reaction R07404. No gene is listed for this step.
(7) 5-Carboxyamino-1-(5-phospho-D-ribosyl)imidazole <=> 1-(5-Phospho-D-ribosyl)-5-amino-4-imidazolecarboxylate (R07405, EC 5.4.99.18). Catalysed by 5-(carboxyamino)imidazole ribonucleotide mutase: CIY_33880.
(8) 1-(5-Phospho-D-ribosyl)-5-amino-4-imidazolecarboxylate <=> 1-(5'-Phosphoribosyl)-5-amino-4-(N-succinocarboxamide)-imidazole. ATP + 1-(5-Phospho-D-ribosyl)-5-amino-4-imidazolecarboxylate + L-Aspartate <=> ADP + Orthophosphate + 1-(5'-Phosphoribosyl)-5-amino-4-(N-succinocarboxamide)-imidazole (R04591, EC 6.3.2.6). Catalysed by phosphoribosylaminoimidazole-succinocarboxamide synthase: CIY_14590.
(9) 1-(5'-Phosphoribosyl)-5-amino-4-(N-succinocarboxamide)-imidazole <=> 1-(5'-Phosphoribosyl)-5-amino-4-imidazolecarboxamide. 1-(5'-Phosphoribosyl)-5-amino-4-(N-succinocarboxamide)-imidazole <=> Fumarate + 1-(5'-Phosphoribosyl)-5-amino-4-imidazolecarboxamide (R04559, EC 4.3.2.2). Catalysed by adenylosuccinate lyase: CIY_14610.
(10) 1-(5'-Phosphoribosyl)-5-amino-4-imidazolecarboxamide <=> 1-(5'-Phosphoribosyl)-5-formamido-4-imidazolecarboxamide. 10-Formyltetrahydrofolate + 1-(5'-Phosphoribosyl)-5-amino-4-imidazolecarboxamide <=> Tetrahydrofolate + 1-(5'-Phosphoribosyl)-5-formamido-4-imidazolecarboxamide (R04560, EC 2.1.2.3). Catalysed by phosphoribosylaminoimidazolecarboxamide formyltransferase / IMP cyclohydrolase: CIY_17770.
(11) 1-(5'-Phosphoribosyl)-5-formamido-4-imidazolecarboxamide <=> IMP. IMP + H2O <=> 1-(5'-Phosphoribosyl)-5-formamido-4-imidazolecarboxamide (R01127, EC 3.5.4.10). Catalysed by phosphoribosylaminoimidazolecarboxamide formyltransferase / IMP cyclohydrolase: CIY_17770; IMP cyclohydrolase: CIY_17760.

## Glycolysis (Embden-Meyerhof pathway), glucose => pyruvate (module M00001, partly present)
(1) alpha-D-Glucose <=> alpha-D-Glucose 6-phosphate. ATP + alpha-D-Glucose <=> ADP + alpha-D-Glucose 6-phosphate (R01786, EC 2.7.1.2). Catalysed by glucokinase: CIY_06820.
(2) alpha-D-Glucose 6-phosphate <=> D-Fructose 6-phosphate (R13199, EC 5.3.1.9). Catalysed by glucose-6-phosphate isomerase: CIY_28610.
(3) D-Fructose 6-phosphate <=> D-Fructose 1,6-bisphosphate. ATP + D-Fructose 6-phosphate <=> ADP + D-Fructose 1,6-bisphosphate (R00756, EC 2.7.1.11). Catalysed by 6-phosphofructokinase 1: CIY_25040; ATP-dependent phosphofructokinase / diphosphate-dependent phosphofructokinase: CIY_29440, CIY_31360, CIY_33570.
(4) D-Fructose 1,6-bisphosphate <=> Glycerone phosphate + D-Glyceraldehyde 3-phosphate. Reaction R01068 (CIY_02630), as in step 5 of module M00165.
(5) Glycerone phosphate <=> D-Glyceraldehyde 3-phosphate. Reaction R01015 (CIY_14550), as in step 4 of module M00165.
(6) D-Glyceraldehyde 3-phosphate <=> 3-Phospho-D-glyceroyl phosphate. Reaction R01061 (CIY_14530), as in step 3 of module M00165.
(7) 3-Phospho-D-glyceroyl phosphate <=> 3-Phospho-D-glycerate. Reaction R01512 (CIY_14540), as in step 2 of module M00165.
(8) 3-Phospho-D-glycerate <=> 2-Phospho-D-glycerate. 2-Phospho-D-glycerate <=> 3-Phospho-D-glycerate (R01518, EC 5.4.2.12). Catalysed by 2,3-bisphosphoglycerate-independent phosphoglycerate mutase: CIY_14580.
(9) 2-Phospho-D-glycerate <=> Phosphoenolpyruvate. Reaction R00658. No gene is listed for this step.
(10) Phosphoenolpyruvate <=> Pyruvate. ATP + Pyruvate <=> ADP + Phosphoenolpyruvate (R00200, EC 2.7.1.40). Catalysed by pyruvate kinase: CIY_09180.

## Riboflavin biosynthesis, plants and bacteria, GTP => riboflavin/FMN/FAD (module M00125, partly present)
(1) GTP <=> 2,5-Diamino-6-(5-phospho-D-ribosylamino)pyrimidin-4(3H)-one. GTP + 4 H2O <=> Formate + 2,5-Diamino-6-(5-phospho-D-ribosylamino)pyrimidin-4(3H)-one + 2 Orthophosphate (R00425, EC 3.5.4.25). Catalysed by 3,4-dihydroxy 2-butanone 4-phosphate synthase / GTP cyclohydrolase II: CIY_09010.
(2) 2,5-Diamino-6-(5-phospho-D-ribosylamino)pyrimidin-4(3H)-one <=> 5-Amino-6-(5'-phosphoribosylamino)uracil. 2,5-Diamino-6-(5-phospho-D-ribosylamino)pyrimidin-4(3H)-one + H2O <=> 5-Amino-6-(5'-phosphoribosylamino)uracil + Ammonia (R03459, EC 3.5.4.26). Catalysed by diaminohydroxyphosphoribosylaminopyrimidine deaminase / 5-amino-6-(5-phosphoribosylamino)uracil reductase: CIY_08980.
(3) 5-Amino-6-(5'-phosphoribosylamino)uracil <=> 5-Amino-6-(5'-phospho-D-ribitylamino)uracil. 5-Amino-6-(5'-phospho-D-ribitylamino)uracil + NADP+ <=> 5-Amino-6-(5'-phosphoribosylamino)uracil + NADPH + H+ (R03458, EC 1.1.1.193). Catalysed by diaminohydroxyphosphoribosylaminopyrimidine deaminase / 5-amino-6-(5-phosphoribosylamino)uracil reductase: CIY_08980.
(4) 5-Amino-6-(5'-phospho-D-ribitylamino)uracil <=> 5-Amino-6-(1-D-ribitylamino)uracil. Reaction R07280. No gene is listed for this step.
(5) New starting compound: D-Ribulose 5-phosphate <=> L-3,4-Dihydroxybutan-2-one 4-phosphate. D-Ribulose 5-phosphate <=> L-3,4-Dihydroxybutan-2-one 4-phosphate + Formate (R07281, EC 4.1.99.12). Catalysed by 3,4-dihydroxy 2-butanone 4-phosphate synthase / GTP cyclohydrolase II: CIY_09010.
(6) 5-Amino-6-(1-D-ribitylamino)uracil + L-3,4-Dihydroxybutan-2-one 4-phosphate <=> 6,7-Dimethyl-8-(D-ribityl)lumazine. 5-Amino-6-(1-D-ribitylamino)uracil + L-3,4-Dihydroxybutan-2-one 4-phosphate <=> 6,7-Dimethyl-8-(D-ribityl)lumazine + 2 H2O + Orthophosphate (R04457, EC 2.5.1.78). Catalysed by 6,7-dimethyl-8-ribityllumazine synthase: CIY_09020.
(7) 6,7-Dimethyl-8-(D-ribityl)lumazine <=> Riboflavin. 2 6,7-Dimethyl-8-(D-ribityl)lumazine <=> Riboflavin + 5-Amino-6-(1-D-ribitylamino)uracil (R00066, EC 2.5.1.9). Catalysed by riboflavin synthase: CIY_09000.
(8) Riboflavin <=> FMN. ATP + Riboflavin <=> ADP + FMN (R00549, EC 2.7.1.26). Catalysed by riboflavin kinase / FMN adenylyltransferase: CIY_17870.
(9) FMN <=> FAD. ATP + FMN <=> Diphosphate + FAD (R00161, EC 2.7.7.2). Catalysed by riboflavin kinase / FMN adenylyltransferase: CIY_17870.

## Pentose phosphate pathway (Pentose phosphate cycle) (module M00004, partly present)
(1) beta-D-Glucose 6-phosphate <=> D-Glucono-1,5-lactone 6-phosphate. Reaction R02736 or R10907. No gene is listed for this step.
(2) D-Glucono-1,5-lactone 6-phosphate <=> 6-Phospho-D-gluconate. D-Glucono-1,5-lactone 6-phosphate + H2O <=> 6-Phospho-D-gluconate (R02035, EC 3.1.1.31). Catalysed by 6-phosphogluconolactonase: CIY_17330.
(3) 6-Phospho-D-gluconate <=> D-Ribulose 5-phosphate. Reaction R01528 or R10221. No gene is listed for this step.
(4) D-Ribulose 5-phosphate <=> D-Xylulose 5-phosphate. Reaction R01529 (CIY_06330, CIY_08730), as in step 4 of module M00007.
(5) From the product of step 3: D-Ribulose 5-phosphate <=> D-Ribose 5-phosphate. Reaction R01056 (CIY_10310, CIY_34780), as in step 5 of module M00007.
(6) D-Ribose 5-phosphate + D-Xylulose 5-phosphate <=> Sedoheptulose 7-phosphate + D-Glyceraldehyde 3-phosphate. Reaction R01641 (CIY_06850, CIY_06860), as in step 3 of module M00007.
(7) Sedoheptulose 7-phosphate + D-Glyceraldehyde 3-phosphate <=> D-Erythrose 4-phosphate + D-Fructose 6-phosphate. Reaction R08575 (CIY_08310), as in step 2 of module M00007.
(8) D-Erythrose 4-phosphate + D-Xylulose 5-phosphate <=> D-Fructose 6-phosphate + D-Glyceraldehyde 3-phosphate. Reaction R01067 (CIY_06850, CIY_06860), as in step 1 of module M00007.
(9) D-Fructose 6-phosphate <=> alpha-D-Glucose 6-phosphate. Reaction R13199 (CIY_28610), as in step 2 of module M00001.
(10) alpha-D-Glucose 6-phosphate <=> beta-D-Glucose 6-phosphate (R02739, EC 5.3.1.9). Catalysed by glucose-6-phosphate isomerase: CIY_28610.

## Methionine biosynthesis, aspartate => homoserine => methionine (module M00017, partly present)
(1) L-Aspartate <=> 4-Phospho-L-aspartate. Reaction R00480 (CIY_00510), as in step 1 of module M00527.
(2) 4-Phospho-L-aspartate <=> L-Aspartate 4-semialdehyde. Reaction R02291 (CIY_16710), as in step 2 of module M00527.
(3) L-Aspartate 4-semialdehyde <=> L-Homoserine. Reaction R01773 (CIY_02450), as in step 3 of module M00018. Alternatively: Reaction R01775 (CIY_02450), as in step 3 of module M00018.
(4) L-Homoserine <=> O-Succinyl-L-homoserine. Succinyl-CoA + L-Homoserine <=> CoA + O-Succinyl-L-homoserine (R01777, EC 2.3.1.46). Catalysed by homoserine O-succinyltransferase/O-acetyltransferase: CIY_16110.
(5) O-Succinyl-L-homoserine <=> L-Cystathionine. Reaction R03260. No gene is listed for this step.
(6) From the product of step 3: L-Homoserine <=> O-Phospho-L-homoserine. Reaction R01771 (CIY_02430), as in step 4 of module M00018.
(7) O-Phospho-L-homoserine <=> L-Cystathionine. Reaction R13363. No gene is listed for this step.
(8) L-Cystathionine <=> L-Homocysteine. L-Cystathionine + H2O <=> L-Homocysteine + Ammonia + Pyruvate (R01286, EC 4.4.1.13). Catalysed by cysteine-S-conjugate beta-lyase: CIY_24120.
(9) L-Homocysteine <=> L-Methionine. 5-Methyltetrahydrofolate + L-Homocysteine <=> Tetrahydrofolate + L-Methionine (R00946, EC 2.1.1.13). Catalysed by 5-methyltetrahydrofolate--homocysteine methyltransferase: CIY_22400.

## Cobalamin biosynthesis, cobyrinate a,c-diamide => cobalamin (module M00122, partly present)
(1) Cob(II)yrinate a,c diamide <=> Adenosyl cobyrinate a,c diamide. 2 ATP + 2 Cob(II)yrinate a,c diamide + [Reduced NADPH---hemoprotein reductase] <=> 2 Triphosphate + 2 Adenosyl cobyrinate a,c diamide + [Oxidized NADPH---hemoprotein reductase] (R12184, EC 2.5.1.17). Catalysed by cob(I)alamin adenosyltransferase: CIY_07440.
(2) Adenosyl cobyrinate a,c diamide <=> Adenosyl cobyrinate hexaamide. Reaction R05225. No gene is listed for this step.
(3) Adenosyl cobyrinate hexaamide <=> Adenosyl cobinamide. ATP + Adenosyl cobyrinate hexaamide + (R)-1-Aminopropan-2-ol <=> ADP + Orthophosphate + Adenosyl cobinamide (R07302, EC 6.3.1.10). Catalysed by adenosylcobinamide-phosphate synthase: CIY_15600.
(4) Adenosyl cobinamide <=> Adenosyl cobinamide phosphate. Adenosyl cobinamide + ATP <=> Adenosyl cobinamide phosphate + ADP (R05221, EC 2.7.1.156). Catalysed by adenosylcobinamide kinase / adenosylcobinamide-phosphate guanylyltransferase: CIY_15540, CIY_15580. Alternatively: Adenosyl cobinamide + GTP <=> Adenosyl cobinamide phosphate + GDP (R06558, EC 2.7.1.156). Catalysed by adenosylcobinamide kinase / adenosylcobinamide-phosphate guanylyltransferase: CIY_15540, CIY_15580.
- Alternative to steps 3-4: Adenosyl cobyrinate hexaamide <=> Adenosyl cobinamide phosphate. Adenosyl cobyrinate hexaamide + D-1-Aminopropan-2-ol O-phosphate + ATP <=> Adenosyl cobinamide phosphate + ADP + Orthophosphate (R06529, EC 6.3.1.10). Catalysed by adenosylcobinamide-phosphate synthase: CIY_15600.
(5) Adenosyl cobinamide phosphate <=> Adenosine-GDP-cobinamide. Adenosyl cobinamide phosphate + GTP <=> Adenosine-GDP-cobinamide + Diphosphate (R05222, EC 2.7.7.62). Catalysed by adenosylcobinamide kinase / adenosylcobinamide-phosphate guanylyltransferase: CIY_15540, CIY_15580.
(6) New starting compound: Dimethylbenzimidazole <=> N1-(5-Phospho-alpha-D-ribosyl)-5,6-dimethylbenzimidazole. Nicotinate D-ribonucleotide + Dimethylbenzimidazole <=> Nicotinate + N1-(5-Phospho-alpha-D-ribosyl)-5,6-dimethylbenzimidazole + H+ (R04148, EC 2.4.2.21). Catalysed by nicotinate-nucleotide--dimethylbenzimidazole phosphoribosyltransferase: CIY_15530.
(7) N1-(5-Phospho-alpha-D-ribosyl)-5,6-dimethylbenzimidazole <=> alpha-Ribazole. N1-(5-Phospho-alpha-D-ribosyl)-5,6-dimethylbenzimidazole + H2O <=> alpha-Ribazole + Orthophosphate (R04594, EC 3.1.3.73). Catalysed by alpha-ribazole phosphatase: CIY_15590.
(8) Adenosine-GDP-cobinamide + alpha-Ribazole <=> Cobamide coenzyme. Reaction R05223. No gene is listed for this step.

## C5 isoprenoid biosynthesis, non-mevalonate pathway (module M00096, partly present)
(1) D-Glyceraldehyde 3-phosphate + Pyruvate <=> 1-Deoxy-D-xylulose 5-phosphate. Pyruvate + D-Glyceraldehyde 3-phosphate <=> 1-Deoxy-D-xylulose 5-phosphate + CO2 (R05636, EC 2.2.1.7). Catalysed by 1-deoxy-D-xylulose-5-phosphate synthase: CIY_16580.
(2) 1-Deoxy-D-xylulose 5-phosphate <=> 2-C-Methyl-D-erythritol 4-phosphate. 2-C-Methyl-D-erythritol 4-phosphate + NADP+ <=> 1-Deoxy-D-xylulose 5-phosphate + NADPH + H+ (R05688, EC 1.1.1.267). Catalysed by 1-deoxy-D-xylulose-5-phosphate reductoisomerase: CIY_20780.
(3) 2-C-Methyl-D-erythritol 4-phosphate <=> 4-(Cytidine 5'-diphospho)-2-C-methyl-D-erythritol. 2-C-Methyl-D-erythritol 4-phosphate + CTP <=> 4-(Cytidine 5'-diphospho)-2-C-methyl-D-erythritol + Diphosphate (R05633, EC 2.7.7.60). Catalysed by 2-C-methyl-D-erythritol 4-phosphate cytidylyltransferase: CIY_02260.
(4) 4-(Cytidine 5'-diphospho)-2-C-methyl-D-erythritol <=> 2-Phospho-4-(cytidine 5'-diphospho)-2-C-methyl-D-erythritol. 4-(Cytidine 5'-diphospho)-2-C-methyl-D-erythritol + ATP <=> 2-Phospho-4-(cytidine 5'-diphospho)-2-C-methyl-D-erythritol + ADP (R05634, EC 2.7.1.148). Catalysed by 4-diphosphocytidyl-2-C-methyl-D-erythritol kinase: CIY_25170.
(5) 2-Phospho-4-(cytidine 5'-diphospho)-2-C-methyl-D-erythritol <=> 2-C-Methyl-D-erythritol 2,4-cyclodiphosphate. 2-Phospho-4-(cytidine 5'-diphospho)-2-C-methyl-D-erythritol <=> 2-C-Methyl-D-erythritol 2,4-cyclodiphosphate + CMP (R05637, EC 4.6.1.12). Catalysed by 2-C-methyl-D-erythritol 2,4-cyclodiphosphate synthase: CIY_14420.
(6) 2-C-Methyl-D-erythritol 2,4-cyclodiphosphate <=> 1-Hydroxy-2-methyl-2-butenyl 4-diphosphate. 2-C-Methyl-D-erythritol 2,4-cyclodiphosphate + 2 Reduced ferredoxin <=> 1-Hydroxy-2-methyl-2-butenyl 4-diphosphate + H2O + 2 Oxidized ferredoxin (R08689, EC 1.17.7.1). Catalysed by (E)-4-hydroxy-3-methylbut-2-enyl-diphosphate synthase: CIY_20760. Alternatively: 1-Hydroxy-2-methyl-2-butenyl 4-diphosphate + H2O + Oxidized flavodoxin <=> 2-C-Methyl-D-erythritol 2,4-cyclodiphosphate + Reduced flavodoxin (R10859, EC 1.17.7.3). Catalysed by (E)-4-hydroxy-3-methylbut-2-enyl-diphosphate synthase: CIY_20760.
(7) 1-Hydroxy-2-methyl-2-butenyl 4-diphosphate <=> Isopentenyl diphosphate. 1-Hydroxy-2-methyl-2-butenyl 4-diphosphate + 2 Reduced ferredoxin + 2 H+ <=> Isopentenyl diphosphate + 2 Oxidized ferredoxin + H2O (R05884, EC 1.17.7.4). Catalysed by 4-hydroxy-3-methylbut-2-en-1-yl diphosphate reductase: CIY_18120.
(8) Isopentenyl diphosphate <=> Dimethylallyl diphosphate. Reaction R01123. No gene is listed for this step.

## Tetrahydrofolate biosynthesis, GTP => THF (module M00126, partly present)
(1) GTP <=> Formamidopyrimidine nucleoside triphosphate. Reaction R00428 (CIY_23320), as in step 1 of module M00988.
(2) Formamidopyrimidine nucleoside triphosphate <=> 2,5-Diaminopyrimidine nucleoside triphosphate. Reaction R05046 (CIY_23320), as in step 2 of module M00988.
(3) 2,5-Diaminopyrimidine nucleoside triphosphate <=> 2,5-Diamino-6-(5'-triphosphoryl-3',4'-trihydroxy-2'-oxopentyl)-amino-4-oxopyrimidine. Reaction R05048 (CIY_23320), as in step 3 of module M00988.
(4) 2,5-Diamino-6-(5'-triphosphoryl-3',4'-trihydroxy-2'-oxopentyl)-amino-4-oxopyrimidine <=> 7,8-Dihydroneopterin 3'-triphosphate. Reaction R04639 (CIY_23320), as in step 4 of module M00988.
(5) 7,8-Dihydroneopterin 3'-triphosphate <=> Dihydroneopterin phosphate. Reaction R04638. No gene is listed for this step.
(6) Dihydroneopterin phosphate <=> 7,8-Dihydroneopterin. Reaction R04621. No gene is listed for this step.
(7) 7,8-Dihydroneopterin <=> 6-(Hydroxymethyl)-7,8-dihydropterin. Reaction R03504. No gene is listed for this step.
(8) 6-(Hydroxymethyl)-7,8-dihydropterin <=> 6-Hydroxymethyl-7,8-dihydropterin diphosphate. Reaction R03503. No gene is listed for this step.
(9) From the product of step 7: 6-(Hydroxymethyl)-7,8-dihydropterin <=> Dihydropteroate. Reaction R03066. No gene is listed for this step.
(10) From the product of step 8: 6-Hydroxymethyl-7,8-dihydropterin diphosphate <=> Dihydropteroate. Reaction R03067. No gene is listed for this step.
(11) Dihydropteroate <=> Dihydrofolate. ATP + Dihydropteroate + L-Glutamate <=> ADP + Orthophosphate + Dihydrofolate (R02237, EC 6.3.2.12, 6.3.2.17). Catalysed by dihydrofolate synthase / folylpolyglutamate synthase: CIY_22460.
(12) Dihydrofolate <=> Tetrahydrofolate. Tetrahydrofolate + NAD+ <=> Dihydrofolate + NADH + H+ (R00936, EC 1.5.1.3). Catalysed by dihydrofolate reductase: CIY_01280. Alternatively: Tetrahydrofolate + NADP+ <=> Dihydrofolate + NADPH + H+ (R00939, EC 1.5.1.3). Catalysed by dihydrofolate reductase: CIY_01280.

## Cobalamin biosynthesis, aerobic, uroporphyrinogen III => precorrin 2 => cobyrinate a,c-diamide (module M00925, partly present)
(1) Uroporphyrinogen III <=> Precorrin 2. Reaction R03194 (CIY_11930), as in step 1 of module M00924.
(2) Precorrin 2 <=> Precorrin 3A. S-Adenosyl-L-methionine + Precorrin 2 <=> S-Adenosyl-L-homocysteine + Precorrin 3A + H+ (R03948, EC 2.1.1.130). Catalysed by precorrin-2/cobalt-factor-2 C20-methyltransferase: CIY_22700.
(3) Precorrin 3A <=> Precorrin 3B. Reaction R05217. No gene is listed for this step.
(4) Precorrin 3B <=> Precorrin 4. S-Adenosyl-L-methionine + Precorrin 3B <=> S-Adenosyl-L-homocysteine + Precorrin 4 (R05180, EC 2.1.1.131). Catalysed by precorrin-3B C17-methyltransferase / cobalt-factor III methyltransferase: CIY_15480.
(5) Precorrin 4 <=> Precorrin 5. S-Adenosyl-L-methionine + Precorrin 4 <=> S-Adenosyl-L-homocysteine + Precorrin 5 (R05181, EC 2.1.1.133). Catalysed by precorrin-4/cobalt-precorrin-4 C11-methyltransferase: CIY_15450.
(6) Precorrin 5 <=> Precorrin 6X. Reaction R05219. No gene is listed for this step.
(7) Precorrin 6X <=> Precorrin 6Y. Precorrin 6Y + NADP+ <=> Precorrin 6X + NADPH + H+ (R05150, EC 1.3.1.54). Catalysed by precorrin-6A/cobalt-precorrin-6A reductase: CIY_15490.
(8) Precorrin 6Y <=> Precorrin 8X. Reaction R05149. No gene is listed for this step.
(9) Precorrin 8X <=> Hydrogenobyrinate (R05177, EC 5.4.99.61). Catalysed by precorrin-8X/cobalt-precorrin-8 methylmutase: CIY_15420.
(10) Hydrogenobyrinate <=> Hydrogenobyrinate a,c diamide. Hydrogenobyrinate + 2 L-Glutamine + 2 ATP + 2 H2O <=> Hydrogenobyrinate a,c diamide + 2 Orthophosphate + 2 L-Glutamate + 2 ADP (R05224, EC 6.3.5.9). Catalysed by cobyrinic acid a,c-diamide synthase: CIY_15520.
(11) Hydrogenobyrinate a,c diamide <=> Cob(II)yrinate a,c diamide. Reaction R05227. No gene is listed for this step.

## Pimeloyl-ACP biosynthesis, BioC-BioH pathway, malonyl-ACP => pimeloyl-ACP (module M00572, partly present)
(1) Malonyl-[acyl-carrier protein] <=> Malonyl-[acp] methyl ester. Reaction R09543. No gene is listed for this step.
(2) Malonyl-[acp] methyl ester <=> 3-Ketoglutaryl-[acp] methyl ester. Malonyl-[acp] methyl ester + Malonyl-[acyl-carrier protein] <=> 3-Ketoglutaryl-[acp] methyl ester + CO2 + Acyl-carrier protein (R10115, EC 2.3.1.179). Catalysed by 3-oxoacyl-[acyl-carrier-protein] synthase II: CIY_07790.
(3) 3-Ketoglutaryl-[acp] methyl ester <=> 3-Hydroxyglutaryl-[acp] methyl ester. 3-Ketoglutaryl-[acp] methyl ester + NADPH + H+ <=> 3-Hydroxyglutaryl-[acp] methyl ester + NADP+ (R10116, EC 1.1.1.100). Catalysed by 3-oxoacyl-[acyl-carrier protein] reductase: CIY_04030, CIY_07780.
(4) 3-Hydroxyglutaryl-[acp] methyl ester <=> Enoylglutaryl-[acp] methyl ester. 3-Hydroxyglutaryl-[acp] methyl ester <=> Enoylglutaryl-[acp] methyl ester + H2O (R10117, EC 4.2.1.59). Catalysed by 3-hydroxyacyl-[acyl-carrier-protein] dehydratase: CIY_07800.
(5) Enoylglutaryl-[acp] methyl ester <=> Glutaryl-[acp] methyl ester. Reaction R10118. No gene is listed for this step.
(6) Glutaryl-[acp] methyl ester <=> 3-Ketopimeloyl-[acp] methyl ester. Glutaryl-[acp] methyl ester + Malonyl-[acyl-carrier protein] <=> 3-Ketopimeloyl-[acp] methyl ester + CO2 + Acyl-carrier protein (R10119, EC 2.3.1.179). Catalysed by 3-oxoacyl-[acyl-carrier-protein] synthase II: CIY_07790.
(7) 3-Ketopimeloyl-[acp] methyl ester <=> 3-Hydroxypimeloyl-[acp] methyl ester. 3-Ketopimeloyl-[acp] methyl ester + NADPH + H+ <=> 3-Hydroxypimeloyl-[acp] methyl ester + NADP+ (R10120, EC 1.1.1.100). Catalysed by 3-oxoacyl-[acyl-carrier protein] reductase: CIY_04030, CIY_07780.
(8) 3-Hydroxypimeloyl-[acp] methyl ester <=> Enoylpimeloyl-[acp] methyl ester. 3-Hydroxypimeloyl-[acp] methyl ester <=> Enoylpimeloyl-[acp] methyl ester + H2O (R10121, EC 4.2.1.59). Catalysed by 3-hydroxyacyl-[acyl-carrier-protein] dehydratase: CIY_07800.
(9) Enoylpimeloyl-[acp] methyl ester <=> Pimeloyl-[acyl-carrier protein] methyl ester. Reaction R10122. No gene is listed for this step.
(10) Pimeloyl-[acyl-carrier protein] methyl ester <=> Pimeloyl-[acyl-carrier protein]. Reaction R09725. No gene is listed for this step.

## UDP-MurNAc biosynthesis, Fru-6P => UDP-MurNAc (module M00995, partly present)
(1) D-Fructose 6-phosphate <=> D-Glucosamine 6-phosphate. L-Glutamine + D-Fructose 6-phosphate <=> L-Glutamate + D-Glucosamine 6-phosphate (R00768, EC 2.6.1.16). Catalysed by glutamine---fructose-6-phosphate transaminase (isomerizing): CIY_26250.
(2) D-Glucosamine 6-phosphate <=> alpha-D-Glucosamine 1-phosphate. alpha-D-Glucosamine 1-phosphate <=> D-Glucosamine 6-phosphate (R02060, EC 5.4.2.10). Catalysed by phosphoglucosamine mutase: CIY_28230.
(3) alpha-D-Glucosamine 1-phosphate <=> N-Acetyl-alpha-D-glucosamine 1-phosphate. Acetyl-CoA + alpha-D-Glucosamine 1-phosphate <=> CoA + N-Acetyl-alpha-D-glucosamine 1-phosphate (R05332, EC 2.3.1.157). Catalysed by glucosamine-1-phosphate N-acetyltransferase: CIY_16790.
(4) N-Acetyl-alpha-D-glucosamine 1-phosphate <=> UDP-N-acetyl-alpha-D-glucosamine. Reaction R00416. No gene is listed for this step.
(5) UDP-N-acetyl-alpha-D-glucosamine <=> UDP-N-acetyl-3-(1-carboxyvinyl)-D-glucosamine. Phosphoenolpyruvate + UDP-N-acetyl-alpha-D-glucosamine <=> UDP-N-acetyl-3-(1-carboxyvinyl)-D-glucosamine + Orthophosphate (R00660, EC 2.5.1.7). Catalysed by UDP-N-acetylglucosamine 1-carboxyvinyltransferase: CIY_06420.
(6) UDP-N-acetyl-3-(1-carboxyvinyl)-D-glucosamine <=> UDP-N-acetylmuramate. UDP-N-acetylmuramate + NAD+ <=> UDP-N-acetyl-3-(1-carboxyvinyl)-D-glucosamine + NADH + H+ (R03191, EC 1.3.1.98). Catalysed by UDP-N-acetylmuramate dehydrogenase: CIY_02690. Alternatively: UDP-N-acetylmuramate + NADP+ <=> UDP-N-acetyl-3-(1-carboxyvinyl)-D-glucosamine + NADPH + H+ (R03192, EC 1.3.1.98). Catalysed by UDP-N-acetylmuramate dehydrogenase: CIY_02690.

## Shikimate pathway, phosphoenolpyruvate + erythrose-4P => chorismate (module M00022, partly present)
(1) Phosphoenolpyruvate + D-Erythrose 4-phosphate <=> 2-Dehydro-3-deoxy-D-arabino-heptonate 7-phosphate. Phosphoenolpyruvate + D-Erythrose 4-phosphate + H2O <=> 2-Dehydro-3-deoxy-D-arabino-heptonate 7-phosphate + Orthophosphate (R01826, EC 2.5.1.54). Catalysed by 3-deoxy-7-phosphoheptulonate synthase: CIY_16010.
